One subsystem of AGORA2 Staphylococcus aureus subsp aureus CIG1242, a genome-scale metabolic model of Staphylococcus aureus subsp aureus CIG1242, version 2.01: 183 reactions and 149 genes (part 1 of 2).

reaction | equation | compartment | EC | gene rule | PMID
2-Oxobutanoate transport via proton symport, reversible | 2-Oxobutanoate [extracellular space] + H+ [extracellular space] <-> 2-Oxobutanoate [cytosol] + H+ [cytosol] | several | - | - | -
Acetaldehyde Reversible Transport | Acetaldehyde [extracellular space] <-> Acetaldehyde [cytosol] | several | - | - | -
N-Acetyl-D-glucosamine transport via PEP:Pyr PTS | N-acetyl-D-glucosamine [extracellular space] + Phosphoenolpyruvate [cytosol] -> N-acetyl-D-glucosamine 6-phosphate(2-) [cytosol] + Pyruvate [cytosol] | several | 2.7.1.69 | (DH55_RS13350 or DH55_RS05320) and (DH55_RS05320 or DH55_RS13350) and DH55_RS09100 and unknown gene | -
N-acetylneuraminic acid uptake via ABC transporter | N-acetylneuraminate [extracellular space] + ATP [cytosol] + H2O [cytosol] -> N-acetylneuraminate [cytosol] + ADP [cytosol] + H+ [cytosol] + phosphate [cytosol] | several | - | - | -
R acetoin diffusion | (R)-Acetoin [extracellular space] <-> (R)-Acetoin [cytosol] | several | - | - | -
acetate transporter | Acetate [extracellular space] <-> Acetate [cytosol] | several | - | - | -
Adenosine Transport Cnt3 | Adenosine [extracellular space] + H+ [extracellular space] <-> Adenosine [cytosol] + H+ [cytosol] | several | - | DH55_RS06425 | -
2-oxoglutarate reversible transport via symport | 2-Oxoglutarate [extracellular space] + H+ [extracellular space] <-> 2-Oxoglutarate [cytosol] + H+ [cytosol] | several | - | DH55_RS19020 | -
L-alanyl-L-aspartate transport via ABC system | L-alanyl-L-aspartate [extracellular space] + ATP [cytosol] + H2O [cytosol] -> ADP [cytosol] + L-alanyl-L-aspartate [cytosol] + H+ [cytosol] + phosphate [cytosol] | several | - | (DH55_RS08610 or DH55_RS08580) or (DH55_RS08570 or DH55_RS08620) or (DH55_RS08575 or DH55_RS08605) or DH55_RS17870 or (DH55_RS08585 or DH55_RS08590 or DH55_RS05155 or DH55_RS08600) | -
L-alanyl-L-glutamine transport via ABC system | L-alanyl-L-glutamine [extracellular space] + ATP [cytosol] + H2O [cytosol] -> ADP [cytosol] + L-alanyl-L-glutamine [cytosol] + H+ [cytosol] + phosphate [cytosol] | several | - | (DH55_RS08580 or DH55_RS08610) or (DH55_RS08570 or DH55_RS08620) or (DH55_RS08605 or DH55_RS08575) or DH55_RS17870 or (DH55_RS08585 or DH55_RS08600 or DH55_RS08590 or DH55_RS05155) | -
L-alanyl-L-glutamate transport via ABC system | L-alanyl-L-glutamate [extracellular space] + ATP [cytosol] + H2O [cytosol] -> ADP [cytosol] + L-alanyl-L-glutamate [cytosol] + H+ [cytosol] + phosphate [cytosol] | several | - | (DH55_RS08580 or DH55_RS08610) or (DH55_RS08570 or DH55_RS08620) or (DH55_RS08605 or DH55_RS08575) or DH55_RS17870 or (DH55_RS08585 or DH55_RS08590 or DH55_RS05155 or DH55_RS08600) | -
L-alanylglycine transport via ABC system | L-alanylglycine [extracellular space] + ATP [cytosol] + H2O [cytosol] -> ADP [cytosol] + L-alanylglycine [cytosol] + H+ [cytosol] + phosphate [cytosol] | several | - | (DH55_RS08610 or DH55_RS08580) or (DH55_RS08620 or DH55_RS08570) or (DH55_RS08605 or DH55_RS08575) or DH55_RS17870 or (DH55_RS08585 or DH55_RS08590 or DH55_RS05155 or DH55_RS08600) | -
L-alanyl-L-histidine transport via ABC system | L-alanyl-L-histidine [extracellular space] + ATP [cytosol] + H2O [cytosol] -> ADP [cytosol] + L-alanyl-L-histidine [cytosol] + H+ [cytosol] + phosphate [cytosol] | several | - | (DH55_RS08610 or DH55_RS08580) or (DH55_RS08620 or DH55_RS08570) or (DH55_RS08605 or DH55_RS08575) or DH55_RS17870 or (DH55_RS08590 or DH55_RS05155 or DH55_RS08600 or DH55_RS08585) | -
L-alanyl-L-leucine transport via ABC system | L-alanyl-L-leucine [extracellular space] + ATP [cytosol] + H2O [cytosol] -> ADP [cytosol] + L-alanyl-L-leucine [cytosol] + H+ [cytosol] + phosphate [cytosol] | several | - | (DH55_RS08580 or DH55_RS08610) or (DH55_RS08620 or DH55_RS08570) or (DH55_RS08575 or DH55_RS08605) or DH55_RS17870 or (DH55_RS08590 or DH55_RS05155 or DH55_RS08600 or DH55_RS08585) | -
Transport of Alanine via Pat4 | L-alanine [extracellular space] <-> L-alanine [cytosol] | several | - | 931436.3.1817.peg or 931436.3.2620.peg | -
L-alanyl-L-threonine transport via ABC system | L-alanyl-L-threonine [extracellular space] + ATP [cytosol] + H2O [cytosol] -> ADP [cytosol] + L-alanyl-L-threonine [cytosol] + H+ [cytosol] + phosphate [cytosol] | several | - | (DH55_RS08610 or DH55_RS08580) or (DH55_RS08570 or DH55_RS08620) or (DH55_RS08575 or DH55_RS08605) or DH55_RS17870 or (DH55_RS08600 or DH55_RS05155 or DH55_RS08590 or DH55_RS08585) | -
L-alanine transport in via proton symport | L-alanine [extracellular space] + H+ [extracellular space] -> L-alanine [cytosol] + H+ [cytosol] | several | - | DH55_RS11075 | -
Alanine-Sodium Symporter | L-alanine [extracellular space] + Sodium [extracellular space] -> L-alanine [cytosol] + Sodium [cytosol] | several | - | DH55_RS08715 | -
arbutin transport via PEP:Pyr PTS | Arbutin [extracellular space] + Phosphoenolpyruvate [cytosol] -> Arbutin 6-phosphate [cytosol] + Pyruvate [cytosol] | several | - | unknown genes and DH55_RS09100 and unknown gene | -
L-arabinose transport via ABC system | L-arabinose [extracellular space] + ATP [cytosol] + H2O [cytosol] -> ADP [cytosol] + L-arabinose [cytosol] + H+ [cytosol] + phosphate [cytosol] | several | 3.6.3.17 | DH55_RS05020 | -
arsenobetaine transport in via ABC system | Arsenobetaine [extracellular space] + ATP [cytosol] + H2O [cytosol] -> ADP [cytosol] + Arsenobetaine [cytosol] + H+ [cytosol] + phosphate [cytosol] | several | - | unknown genes and DH55_RS07630 | -
arsenobetaine transport in via proton symport | Arsenobetaine [extracellular space] + H+ [extracellular space] <-> Arsenobetaine [cytosol] + H+ [cytosol] | several | - | DH55_RS11035 or DH55_RS15700 | -
arsenite transport via diffusion | arsenite [extracellular space] <-> arsenite [cytosol] | several | - | DH55_RS07250 or DH55_RS13625 | -
Arsenate transport via permease | arsenate [extracellular space] <-> arsenate [cytosol] | several | - | DH55_RS07250 or DH55_RS13625 | -
L-aspartate transport via ABC system | L-aspartate [extracellular space] + ATP [cytosol] + H2O [cytosol] -> ADP [cytosol] + L-aspartate [cytosol] + H+ [cytosol] + phosphate [cytosol] | several | 3.6.3.21 | unknown genes and DH55_RS11205 | -
L-aspartate reversible transport via proton symport | L-aspartate [extracellular space] + H+ [extracellular space] <-> L-aspartate [cytosol] + H+ [cytosol] | several | - | DH55_RS17410 | -
Biotin transport via ABC system | ATP [cytosol] + Biotin [extracellular space] + H2O [cytosol] -> ADP [cytosol] + Biotin [cytosol] + H+ [cytosol] + phosphate [cytosol] | several | - | - | -
Benzamide transport via proton symport | Benzamide [extracellular space] + H+ [extracellular space] <-> Benzamide [cytosol] + H+ [cytosol] | several | - | - | -
beta-glucuronidase reaction product export Benzoate | benzoate [cytosol] -> benzoate [extracellular space] | several | - | - | -
Calcium transport via proton antiport, irreversible | calcium(2+) [extracellular space] + H+ [cytosol] -> calcium(2+) [cytosol] + H+ [extracellular space] | several | - | - | -
cadmium transport out via ABC system | ATP [cytosol] + Cadmium [cytosol] + H2O [cytosol] -> ADP [cytosol] + Cadmium [extracellular space] + H+ [cytosol] + phosphate [cytosol] | several | 3.6.3.3, 3.6.3.46 | DH55_RS07350 or DH55_RS18300 | -
L-cysteinylglycine transport via ABC system | ATP [cytosol] + L-cysteinylglycine [extracellular space] + H2O [cytosol] -> ADP [cytosol] + L-cysteinylglycine [cytosol] + H+ [cytosol] + phosphate [cytosol] | several | - | (DH55_RS08610 or DH55_RS08580) or (DH55_RS08570 or DH55_RS08620) or (DH55_RS08575 or DH55_RS08605) or DH55_RS17870 or (DH55_RS08590 or DH55_RS05155 or DH55_RS08600 or DH55_RS08585) | -
choline transport via ABC system | ATP [cytosol] + Choline [extracellular space] + H2O [cytosol] -> ADP [cytosol] + Choline [cytosol] + H+ [cytosol] + phosphate [cytosol] | several | - | (DH55_RS17765 and DH55_RS17770 and DH55_RS17775 and DH55_RS17780) or DH55_RS07635 | -
choline transport via proton symport, reversible | Choline [extracellular space] + H+ [extracellular space] <-> Choline [cytosol] + H+ [cytosol] | several | - | DH55_RS18585 | -
Choline ABC transport | ATP [cytosol] + Choline sulfate [extracellular space] + H2O [cytosol] -> ADP [cytosol] + Choline sulfate [cytosol] + H+ [cytosol] + phosphate [cytosol] | several | - | DH55_RS17775 and DH55_RS17770 and DH55_RS17765 and DH55_RS17780 | -
CO2 Transporter via Diffusion | CO2 [extracellular space] <-> CO2 [cytosol] | several | - | - | -
cobalt transport in/out via permease (no H+) | Co2+ [cytosol] <-> Co2+ [extracellular space] | several | - | DH55_RS17365 or DH55_RS16525 | -
L-carnitine transport via ABC system | ATP [cytosol] + L-Carnitine [extracellular space] + H2O [cytosol] -> ADP [cytosol] + L-Carnitine [cytosol] + H+ [cytosol] + phosphate [cytosol] | several | - | DH55_RS17780 and DH55_RS17775 and DH55_RS17770 and DH55_RS17765 | -
Crotono-betaine ABC transport | ATP [cytosol] + crotonobetaine [extracellular space] + H2O [cytosol] -> ADP [cytosol] + crotonobetaine [cytosol] + H+ [cytosol] + phosphate [cytosol] | several | - | DH55_RS07630 and unknown genes | -
L-cysteine reversible transport via proton symport | L-cysteine [extracellular space] + H+ [extracellular space] <-> L-cysteine [cytosol] + H+ [cytosol] | several | - | - | -
cytidine transport in via proton symport | Cytidine [extracellular space] + H+ [extracellular space] -> Cytidine [cytosol] + H+ [cytosol] | several | - | DH55_RS06425 | -
Cytidine Transport in via Sodium Symport | Cytidine [extracellular space] + Sodium [extracellular space] -> Cytidine [cytosol] + Sodium [cytosol] | several | - | DH55_RS05555 | -
diacetyl transport out via proton antiport | Diacetyl [cytosol] + H+ [extracellular space] -> Diacetyl [extracellular space] + H+ [cytosol] | several | - | - | -
deoxyadenosine transport in via proton symport reversible | 2-deoxyadenosine [extracellular space] + H+ [extracellular space] <-> 2-deoxyadenosine [cytosol] + H+ [cytosol] | several | - | unknown gene and DH55_RS06425 | -
D-Alanine Transport via Proton Symport | D-alanine [extracellular space] + H+ [extracellular space] <-> D-alanine [cytosol] + H+ [cytosol] | several | - | (DH55_RS17715 or DH55_RS13190) or DH55_RS11075 or ((DH55_RS17715 or DH55_RS13190) and unknown gene) | -
deoxycytidine transport in via proton symport reversible | Deoxycytidine [extracellular space] + H+ [extracellular space] <-> Deoxycytidine [cytosol] + H+ [cytosol] | several | - | DH55_RS06425 | -
Gemcitabine (2,2-difluorodeoxycytidine) Purine nucleoside ABC transporter | ATP [cytosol] + Gemcitabine [extracellular space] + H2O [cytosol] -> ADP [cytosol] + Gemcitabine [cytosol] + H+ [cytosol] + phosphate [cytosol] | several | - | - | -
2,2-Difluorodeoxyuridine export | 2,2-Difluorodeoxyuridine [cytosol] -> 2,2-Difluorodeoxyuridine [extracellular space] | several | - | - | -
deoxyguanosine transport in via proton symport | Deoxyguanosine [extracellular space] + H+ [extracellular space] -> Deoxyguanosine [cytosol] + H+ [cytosol] | several | - | DH55_RS06425 | -
deoxyinosine transport in via proton symport | Deoxyinosine [extracellular space] + H+ [extracellular space] -> Deoxyinosine [cytosol] + H+ [cytosol] | several | - | DH55_RS06425 | -
Deoxyribose transport via ABC system | ATP [cytosol] + 2-deoxy-D-ribose [extracellular space] + H2O [cytosol] -> ADP [cytosol] + 2-deoxy-D-ribose [cytosol] + H+ [cytosol] + phosphate [cytosol] | several | - | unknown genes and DH55_RS05345 and unknown gene | -
d_Serine transport via proton symport | H+ [extracellular space] + D-serine [extracellular space] <-> H+ [cytosol] + D-serine [cytosol] | several | - | DH55_RS13190 or DH55_RS17715 | -
deoxyuridine transport in via proton symport | Deoxyuridine [extracellular space] + H+ [extracellular space] -> Deoxyuridine [cytosol] + H+ [cytosol] | several | - | DH55_RS06425 | -
D-Lactate Transport via Proton Symport | H+ [extracellular space] + D-lactate [extracellular space] <-> H+ [cytosol] + D-lactate [cytosol] | several | - | - | -
ethanol reversible transport via proton symport | Ethanol [extracellular space] + H+ [extracellular space] <-> Ethanol [cytosol] + H+ [cytosol] | several | - | - | -
Fucose 1-phosphate transport via phosphate antiport | L-Fucose 1-phosphate [extracellular space] + 2 phosphate [cytosol] <-> L-Fucose 1-phosphate [cytosol] + 2 phosphate [extracellular space] | several | - | DH55_RS05060 | -
iron (II) transport via ABC system | ATP [cytosol] + Fe2+ [extracellular space] + H2O [cytosol] -> ADP [cytosol] + Fe2+ [cytosol] + H+ [cytosol] + phosphate [cytosol] | several | - | DH55_RS18425 or DH55_RS18260 | -
iron (III) transport via ABC system | ATP [cytosol] + Fe3+ [extracellular space] + H2O [cytosol] -> ADP [cytosol] + Fe3+ [cytosol] + H+ [cytosol] + phosphate [cytosol] | several | 3.6.3.30 | - | -
iron III transport | Fe3+ [extracellular space] -> Fe3+ [cytosol] | several | - | DH55_RS05705 and DH55_RS05710 | -
Ferrichrome transport via ABC module | ATP [cytosol] + Ferrichrome [extracellular space] + H2O [cytosol] -> ADP [cytosol] + Ferrichrome [cytosol] + H+ [cytosol] + phosphate [cytosol] | several | - | ((DH55_RS07695 or DH55_RS07700) and DH55_RS07705 and DH55_RS07710) or (unknown gene and DH55_RS07080 and unknown genes or (DH55_RS15650 and DH55_RS15645) or (DH55_RS04585 or DH55_RS08860 or DH55_RS15655) | -
iron (III) dicitrate transport via ABC system | ATP [cytosol] + 2 Citrate [extracellular space] + Fe3+ [extracellular space] + H2O [cytosol] -> ADP [cytosol] + 2 Citrate [cytosol] + Fe3+ [cytosol] + H+ [cytosol] + phosphate [cytosol] | several | - | DH55_RS06885 | -
formate transport in via proton symport | Formate [extracellular space] + H+ [extracellular space] <-> Formate [cytosol] + H+ [cytosol] | several | - | DH55_RS17505 or DH55_RS05510 | -
D-fructose transport via PEP:Pyr PTS | D-Fructose [extracellular space] + Phosphoenolpyruvate [cytosol] -> D-Fructose 1-phosphate [cytosol] + Pyruvate [cytosol] | several | - | DH55_RS07510 and DH55_RS07510 and DH55_RS07510 and DH55_RS09100 and unknown gene | -
Glucose-6-phosphate transport via phosphate antiport | D-Glucose 6-phosphate [extracellular space] + 2 phosphate [cytosol] -> D-Glucose 6-phosphate [cytosol] + 2 phosphate [extracellular space] | several | - | DH55_RS05060 | -
Galactitol transport via PEP:Pyr PTS | galactitol [extracellular space] + Phosphoenolpyruvate [cytosol] -> Galactitol 1-phosphate [cytosol] + Pyruvate [cytosol] | several | - | DH55_RS05210 and unknown gene and DH55_RS09100 and DH55_RS05220 and DH55_RS05215 | -
D-galactose transport via ABC system | ATP [cytosol] + D-Galactose [extracellular space] + H2O [cytosol] -> ADP [cytosol] + D-Galactose [cytosol] + H+ [cytosol] + phosphate [cytosol] | several | 3.6.3.17 | - | -
D-glucosamine transport via PEP:Pyr PTS | D-Glucosamine [extracellular space] + Phosphoenolpyruvate [cytosol] -> D-Glucosamine 6-phosphate [cytosol] + Pyruvate [cytosol] | several | - | DH55_RS09100 and unknown gene | -
gbbtn[c] ABC transport | ATP [cytosol] + gamma-butyrobetaine [extracellular space] + H2O [cytosol] -> ADP [cytosol] + gamma-butyrobetaine [cytosol] + H+ [cytosol] + phosphate [cytosol] | several | - | unknown gene and DH55_RS07630 and unknown gene | -
D-gluconate transport via proton symport, reversible | D-gluconate [extracellular space] + H+ [extracellular space] <-> D-gluconate [cytosol] + H+ [cytosol] | several | - | DH55_RS18020 | -
D-glucose transport via ABC system | ATP [cytosol] + D-glucose [extracellular space] + H2O [cytosol] -> ADP [cytosol] + D-glucose [cytosol] + H+ [cytosol] + phosphate [cytosol] | several | 3.6.3.17 | DH55_RS05020 | -
D-glucose transport via PEP:Pyr PTS | D-glucose [extracellular space] + Phosphoenolpyruvate [cytosol] -> D-Glucose 6-phosphate [cytosol] + Pyruvate [cytosol] | several | - | ((DH55_RS18205 or DH55_RS04945) and (DH55_RS18205 or DH55_RS04945 or DH55_RS11420) and (DH55_RS18205 or DH55_RS04945)) or ((DH55_RS18205 or DH55_RS04945) and (DH55_RS11420 or DH55_RS18205 or DH55_RS04945) and (DH55_RS04945 or DH55_RS18205) and unknown gene and DH55_RS09100) or (DH55_RS05190 and DH55_RS05190) | -
L-glutamine transport via ABC system | ATP [cytosol] + L-glutamine [extracellular space] + H2O [cytosol] -> ADP [cytosol] + L-glutamine [cytosol] + H+ [cytosol] + phosphate [cytosol] | several | 3.6.3.21 | 931436.3.1429_25.peg or 931436.3.1988_24.peg | -
L-glutamate transport via ABC system | ATP [cytosol] + L-glutamate [extracellular space] + H2O [cytosol] -> ADP [cytosol] + L-glutamate [cytosol] + H+ [cytosol] + phosphate [cytosol] | several | 3.6.3.21 | (DH55_RS11205 and unknown genes or DH55_RS14110 | -
L-glutamate transport via proton symport, reversible | L-glutamate [extracellular space] + H+ [extracellular space] <-> L-glutamate [cytosol] + H+ [cytosol] | several | - | DH55_RS17410 | -
Glycyl-L-asparagine transport via ABC system | ATP [cytosol] + Glycyl-L-asparagine [extracellular space] + H2O [cytosol] -> ADP [cytosol] + Glycyl-L-asparagine [cytosol] + H+ [cytosol] + phosphate [cytosol] | several | - | (DH55_RS08580 or DH55_RS08610) or (DH55_RS08620 or DH55_RS08570) or (DH55_RS08575 or DH55_RS08605) or DH55_RS17870 or (DH55_RS08585 or DH55_RS08600 or DH55_RS08590 or DH55_RS05155) | -
Glycyl-L-aspartate transport via ABC system | ATP [cytosol] + Glycyl-L-aspartate [extracellular space] + H2O [cytosol] -> ADP [cytosol] + Glycyl-L-aspartate [cytosol] + H+ [cytosol] + phosphate [cytosol] | several | - | (DH55_RS08610 or DH55_RS08580) or (DH55_RS08620 or DH55_RS08570) or (DH55_RS08605 or DH55_RS08575) or DH55_RS17870 or (DH55_RS05155 or DH55_RS08590 or DH55_RS08600 or DH55_RS08585) | -
Glycine betaine transport via ABC system | ATP [cytosol] + glycine betaine [extracellular space] + H2O [cytosol] -> ADP [cytosol] + glycine betaine [cytosol] + H+ [cytosol] + phosphate [cytosol] | several | - | (unknown gene and DH55_RS07630 and unknown gene) or DH55_RS07630 | -
Glycine betaine transport via proton symport, reversible | glycine betaine [extracellular space] + H+ [extracellular space] <-> glycine betaine [cytosol] + H+ [cytosol] | several | - | DH55_RS11035 or DH55_RS15700 | -
glycerol-3-phosphate transport in via proton symport irreversible | Glycerol 3-phosphate [extracellular space] + H+ [extracellular space] -> Glycerol 3-phosphate [cytosol] + H+ [cytosol] | several | - | DH55_RS05675 | -
Gly-Cys ABC transporter | ATP [cytosol] + Gly-Cys [extracellular space] + H2O [cytosol] -> ADP [cytosol] + Gly-Cys [cytosol] + H+ [cytosol] + phosphate [cytosol] | several | - | (DH55_RS08610 or DH55_RS08580) or (DH55_RS08570 or DH55_RS08620) or (DH55_RS08575 or DH55_RS08605) or DH55_RS17870 or (DH55_RS08585 or DH55_RS05155 or DH55_RS08590 or DH55_RS08600) | -
Glycerol Transport via Channel | Glycerol [cytosol] <-> Glycerol [extracellular space] | several | - | DH55_RS10605 | -
Glycyl-L-glutamine transport via ABC system | ATP [cytosol] + Glycyl-L-glutamine [extracellular space] + H2O [cytosol] -> ADP [cytosol] + Glycyl-L-glutamine [cytosol] + H+ [cytosol] + phosphate [cytosol] | several | - | (DH55_RS08580 or DH55_RS08610) or (DH55_RS08570 or DH55_RS08620) or (DH55_RS08605 or DH55_RS08575) or DH55_RS17870 or (DH55_RS08585 or DH55_RS05155 or DH55_RS08590 or DH55_RS08600) | -
Glycyl-L-glutamate transport via ABC system | ATP [cytosol] + Glycyl-L-glutamate [extracellular space] + H2O [cytosol] -> ADP [cytosol] + Glycyl-L-glutamate [cytosol] + H+ [cytosol] + phosphate [cytosol] | several | - | (DH55_RS08610 or DH55_RS08580) or (DH55_RS08570 or DH55_RS08620) or (DH55_RS08575 or DH55_RS08605) or DH55_RS17870 or (DH55_RS08585 or DH55_RS08590 or DH55_RS05155 or DH55_RS08600) | -
Transport of Glycylleucine by the Apical Pept1 Amino Acid Transporters | Glycylleucine [extracellular space] + H+ [extracellular space] -> Glycylleucine [cytosol] + H+ [cytosol] | several | - | (DH55_RS08580 or DH55_RS08610) or (DH55_RS08620 or DH55_RS08570) or (DH55_RS08575 or DH55_RS08605) or DH55_RS17870 or (DH55_RS08590 or DH55_RS05155 or DH55_RS08600 or DH55_RS08585) | -
Glycyl-L-methionine transport via ABC system | ATP [cytosol] + Glycyl-L-methionine [extracellular space] + H2O [cytosol] -> ADP [cytosol] + Glycyl-L-methionine [cytosol] + H+ [cytosol] + phosphate [cytosol] | several | - | (DH55_RS08610 or DH55_RS08580) or (DH55_RS08570 or DH55_RS08620) or (DH55_RS08575 or DH55_RS08605) or DH55_RS17870 or (DH55_RS08600 or DH55_RS05155 or DH55_RS08590 or DH55_RS08585) | -

Subsystem: Transport, extracellular